AGORA2 Staphylococcus aureus M1078: Histidine metabolism
Organism: Staphylococcus aureus M1078
17 reactions and 16 genes.

1. ATP phosphoribosyltransferase (ATPPRT), EC 2.4.2.17
   ATP + 5-Phospho-alpha-D-ribose 1-diphosphate -> Diphosphate + 1-(5-Phosphoribosyl)-ATP  (cytosol)
   Genes: 1303783.3.2119_2.peg
   MetaNetX MNXR68424

2. phosphoribosyl-ATP pyrophosphatase (PRATPP), EC 3.6.1.31
   H2O + 1-(5-Phosphoribosyl)-ATP -> H+ + Diphosphate + 1-(5-Phosphoribosyl)-AMP  (cytosol)
   Genes: 1303783.3.2111_5_4.peg
   MetaNetX MNXR4426

3. phosphoribosyl-AMP cyclohydrolase (PRAMPC), EC 3.5.4.19
   H2O + 1-(5-Phosphoribosyl)-AMP -> 1-(5-Phosphoribosyl)-5-[(5-phosphoribosylamino)methylideneamino]imidazole-4-carboxamide  (cytosol)
   Genes: 1303783.3.2111_5_4.peg
   MetaNetX MNXR4424

4. 1-(5-phosphoribosyl)-5-[(5-phosphoribosylamino)methylideneamino)imidazole-4-carboxamide isomerase (PRMICI), EC 5.3.1.16
   1-(5-Phosphoribosyl)-5-[(5-phosphoribosylamino)methylideneamino]imidazole-4-carboxamide <-> 5-[(5-phospho-1-deoxyribulos-1-ylamino)methylideneamino]-1-(5-phosphoribosyl)imidazole-4-carboxamide  (cytosol)
   Genes: 1303783.3.2113_6.peg
   MetaNetX MNXR4439

5. Imidazole-glycerol-3-phosphate synthase (IG3PS), EC 2.4.2.-
   L-glutamine + 5-[(5-phospho-1-deoxyribulos-1-ylamino)methylideneamino]-1-(5-phosphoribosyl)imidazole-4-carboxamide -> 5-Amino-1-(5-Phospho-D-ribosyl)imidazole-4-carboxamide + D-erythro-1-(Imidazol-4-yl)glycerol 3-phosphate + L-glutamate + H+  (cytosol)
   Genes: 1303783.3.2114_7.peg
   MetaNetX MNXR31741

6. imidazoleglycerol-phosphate dehydratase (IGPDH), EC 4.2.1.19
   D-erythro-1-(Imidazol-4-yl)glycerol 3-phosphate -> H2O + 3-(Imidazol-4-yl)-2-oxopropyl phosphate  (cytosol)
   Genes: 1303783.3.2115_8.peg
   MetaNetX MNXR3090

7. Histidinol-phosphate aminotransferase (EC 2.6.1.9) (HSTPTr)
   2-Oxoglutarate + L-Histidinol phosphate <-> L-glutamate + 3-(Imidazol-4-yl)-2-oxopropyl phosphate  (cytosol)
   Genes: I892_RS14675 and I892_RS05060
   MetaNetX MNXR31722

8. histidinol-phosphatase (HISTP), EC 3.1.3.15
   H2O + L-Histidinol phosphate -> L-Histidinol + phosphate  (cytosol)
   MetaNetX MNXR2969

9. histidinol dehydrogenase (HISTD), EC 1.1.1.23
   H2O + L-Histidinol + 2 NAD+ -> 3 H+ + L-histidine + 2 NADH  (cytosol)
   Genes: 1303783.3.2117_15.peg
   MetaNetX MNXR2968

10. Histidase (HISD), EC 4.3.1.3
   L-histidine -> Ammonium + Urocanate  (cytosol)
   Genes: I892_RS14890
   MetaNetX MNXR83116

11. Urocanase (URCN), EC 4.2.1.49
   H2O + Urocanate -> 4-Imidazolone-5-propanoate  (cytosol)
   Genes: I892_RS12970
   KEGG R02914; MetaNetX MNXR105150

12. Imidazolonepropionase (IZPN), EC 3.5.2.7
   4-Imidazolone-5-propanoate + H2O -> N-Formimidoyl-L-glutamate + H+  (cytosol)
   Genes: I892_RS12965
   Rhea 23663; KEGG R02288; MetaNetX MNXR100896

13. formimidoylglutamase (FGLU), EC 3.5.3.8
   N-Formimidoyl-L-glutamate + H2O + H+ -> Formamide + L-glutamate  (cytosol)
   Genes: I892_RS12985
   MetaNetX MNXR33152

14. L-histidinol:NAD+ oxidoreductase (HISTDOX)
   L-Histidinol + NAD+ <-> H+ + L-Histidinal + NADH  (cytosol)
   Genes: I892_RS14680
   MetaNetX MNXR58251

15. L-histidinal:NAD+ oxidoreductase (HISTLOX)
   H2O + L-Histidinal + NAD+ -> 2 H+ + L-histidine + NADH  (cytosol)
   Genes: I892_RS14680
   MetaNetX MNXR59227

16. Imidazole Acetaldeyde Dehydrogenase (IMACTD), EC 1.2.1.3
   H2O + imidazole-4-acetaldehyde + NAD+ -> 2 H+ + imidazol-4-ylacetate + NADH  (cytosol)
   Genes: I892_RS11005 or I892_RS11950
   Rhea 31062; KEGG R04065; MetaNetX MNXR95745

17. iad[c] amidohydrolase (INHINDH), EC 3.5.1.4
   H2O + Indole-3-acetamide -> indole-3-acetate + Ammonium  (cytosol)
   Genes: I892_RS11480
   MetaNetX MNXR81679

Genes: 1303783.3.2119_2.peg, I892_RS12985, I892_RS14890, 1303783.3.2117_15.peg, I892_RS14680, I892_RS14675, I892_RS05060, 1303783.3.2114_7.peg, 1303783.3.2115_8.peg, I892_RS11005, I892_RS11950, I892_RS11480, I892_RS12965, 1303783.3.2111_5_4.peg, 1303783.3.2113_6.peg, I892_RS12970